Valine, leucine and isoleucine biosynthesis in Sutterella wadsworthensis
Subsystem of Sutterella_wadsworthensis_2_1_59BFAA_SEED_model (LuisSoares/MMinte), a genome-scale metabolic model of Sutterella wadsworthensis. It holds 8 reactions and 10 genes.
The model file names no subsystems; reactions are grouped by the subsystem or pathway that their identifiers have in BiGG, VMH, KEGG or MetaCyc, so a group may be only a fragment of its pathway.

- H2O + Acetyl-CoA + 3-Methyl-2-oxobutanoate => CoA + H+ + 2-Isopropylmalate in the cytosol_0. acetyl CoA 3 methyl 2 oxobutanoate C acetyltransferase thioester hydrolysing carboxymethyl forming (EC 2.3.3.13, 4.1.3.12), encoded by fig|742823.3.peg.1152 or RefSeq.742823.3.ADMG01000031.CDS.21414.23000.fwd.
- 2-Isopropylmalate <=> H2O + 2-Isopropylmaleate in the cytosol_0. 2-Isopropylmalate hydro-lyase (EC 4.2.1.33), encoded by (fig|742823.3.peg.108 or fig|742823.3.peg.1155) or (fig|742823.3.peg.1154 or fig|742823.3.peg.109) or ((fig|742823.3.peg.1154 or fig|742823.3.peg.109) and (fig|742823.3.peg.108 or fig|742823.3.peg.1155)).
- 3-Isopropylmalate <=> H2O + 2-Isopropylmaleate in the cytosol_0. 3-Isopropylmalate hydro-lyase (EC 4.2.1.33), encoded by (fig|742823.3.peg.108 or fig|742823.3.peg.1155) or (fig|742823.3.peg.1154 or fig|742823.3.peg.109) or ((fig|742823.3.peg.1154 or fig|742823.3.peg.109) and (fig|742823.3.peg.108 or fig|742823.3.peg.1155)).
- NAD + 3-Isopropylmalate <=> NADH + H+ + 2-isopropyl-3-oxosuccinate in the cytosol_0. 3-Isopropylmalate:NAD+ oxidoreductase (EC 1.1.1.85), encoded by (RefSeq.742823.3.ADMG01000031.CDS.23060.24160.fwd or fig|742823.3.peg.1153) or (RefSeq.742823.3.ADMG01000031.CDS.23060.24160.fwd or fig|742823.3.peg.1153).
- H+ + 2-isopropyl-3-oxosuccinate => CO2 + 4MOP in the cytosol_0. 2-Oxo-4-methyl-3-carboxypentanoate decarboxylation, encoded by RefSeq.742823.3.ADMG01000031.CDS.23060.24160.fwd or fig|742823.3.peg.1153.
- 2,3-Dihydroxy-3-methylvalerate => H2O + 3MOP in the cytosol_0. 2 3 Dihydroxy 3 methylpentanoate hydro lyase (EC 4.2.1.9), encoded by fig|742823.3.peg.828 or RefSeq.742823.3.ADMG01000020.CDS.19926.21584.rev.
- NADH + CO2 + 2-Oxobutyrate <=> NAD + D-erythro-3-Methylmalate in the cytosol_0. 2R 3S 3 methylmalate NAD oxidoreductase (EC 1.1.1.85), encoded by RefSeq.742823.3.ADMG01000031.CDS.23060.24160.fwd or fig|742823.3.peg.1153.
- H2O + L-Isoleucine + NAD => H+ + 3MOP + NADH + NH3 in the cytosol_0. L-Isoleucine:NAD+ oxidoreductase(deaminating) (EC 1.4.1.9), encoded by unknown gene.

Genes: fig|742823.3.peg.1152, RefSeq.742823.3.ADMG01000031.CDS.21414.23000.fwd, fig|742823.3.peg.108, fig|742823.3.peg.1155, fig|742823.3.peg.1154, fig|742823.3.peg.109, RefSeq.742823.3.ADMG01000031.CDS.23060.24160.fwd, fig|742823.3.peg.1153, fig|742823.3.peg.828, RefSeq.742823.3.ADMG01000020.CDS.19926.21584.rev